L-valine degradation I in an organism or community that the file does not name
Subsystem of Leptolyngbya_sp.O-77 (paromita98/RECONSTRUCTION-OF-GENOME-SCALE-METABOLIC-MODEL), a genome-scale metabolic model of an organism or community that the file does not name. It holds 11 reactions and 5 genes.

- NAD + CoA + 3-Oxo-2-methylpropanoate -> CO2 + NADH + Propionyl-CoA in the cytosol. 2-Methyl-3-oxopropanoate:NAD+ oxidoreductase (CoA-propanoylating) (EC 1.2.1.27), encoded by NZ_AP017367_1_2937659_2939098 or NZ_AP017367_1_3377024_3378406 or NZ_AP017367_1_3406301_3404772. KEGG R00922; MetaNetX MNXR101662.
- 2-Oxoglutarate + L-Leucine <-> L-Glutamate + 4MOP in the cytosol. L-Leucine:2-oxoglutarate aminotransferase (EC 2.6.1.42), encoded by NZ_AP017367_1_1129919_1129038. KEGG R01090; MetaNetX MNXR96229.
- 2-Oxoglutarate + L-Valine <-> L-Glutamate + 3-Methyl-2-oxobutanoate in the cytosol. L-Valine:2-oxoglutarate aminotransferase (EC 2.6.1.42), encoded by NZ_AP017367_1_1129919_1129038. KEGG R01214; MetaNetX MNXR96230.
- 2-Oxoglutarate + L-Isoleucine <-> L-Glutamate + 3MOP in the cytosol. L-Isoleucine:2-oxoglutarate aminotransferase (EC 2.6.1.42), encoded by NZ_AP017367_1_1129919_1129038. KEGG R02199; MetaNetX MNXR96228.
- H2O + 3-Hydroxypropanoyl-CoA -> 2 H+ + CoA + Hydracrylic acid in the cytosol. rxn02260 (EC 3.1.2.4), encoded by NZ_AP017367_1_887341_886550. KEGG R03157; MetaNetX MNXR107991.
- H2O + 3-Hydroxypropanoyl-CoA -> 2 H+ + CoA + Hydracrylic acid in the cytosol. rxn02261 (EC 3.1.2.4), encoded by NZ_AP017367_1_887341_886550. KEGG R03158; MetaNetX MNXR94900.
- H2O + 3-Hydroxyisobutyryl-CoA -> 2 H+ + CoA + 3-Hydroxyisobutyrate in the cytosol. 3-Hydroxy-2-methylpropanoyl-CoA hydrolase (EC 3.1.2.4), encoded by NZ_AP017367_1_887341_886550. KEGG R03352; MetaNetX MNXR108112.
- H2O + NAD + CoA + 3-Oxo-2-methylpropanoate -> H+ + NADH + H2CO3 + Propionyl-CoA in the cytosol. 3-Oxopropanoate:NAD+ oxidoreductase (decarboxylating, CoA-acetylating) (EC 1.2.1.27), encoded by NZ_AP017367_1_2937659_2939098 or NZ_AP017367_1_3377024_3378406 or NZ_AP017367_1_3406301_3404772.
- H2O + (S)-3-Hydroxyisobutyryl-CoA -> H+ + CoA + 3-Hydroxyisobutyrate in the cytosol. (S)-3-Hydroxyisobutyryl-CoA hydrolase (EC 3.1.2.4), encoded by NZ_AP017367_1_887341_886550.
- NAD + CoA + (2S)-2-methyl-3-oxopropanoate -> CO2 + NADH + Propionyl-CoA in the cytosol. (S)-Methylmalonate semialdehyde:NAD+ oxidoreductase (CoA-propanoylating) (EC 1.2.1.27), encoded by NZ_AP017367_1_2937659_2939098 or NZ_AP017367_1_3377024_3378406 or NZ_AP017367_1_3406301_3404772.
- H2O + 3-Hydroxyisobutyryl-CoA -> 2 H+ + CoA + (2R)-3-hydroxy-2-methylpropanoate in the cytosol. 3-Hydroxy-2-methylpropanoyl-CoA hydrolase (EC 3.1.2.4), encoded by NZ_AP017367_1_887341_886550.